SRR9219980.asm1 (Gibbons-Lab/2021_microbiome_course_data): Murein Recycling
Organism: an organism or community that the file does not name
29 reactions and 23 genes.
The model file names no subsystems; reactions are grouped by the subsystem or pathway that their identifiers have in BiGG, VMH, KEGG or MetaCyc, so a group may be only a fragment of its pathway.

1. D-alanine-D-alanine dipeptidase, EC 3.4.13.22
   D-Alanyl-D-alanine + H2O -> 2 D-Alanine  (cytosol)
   Genes: k141_228_35 or k141_246_65 or k141_4_74
   Rhea 20661, 20662; KEGG R07651; MetaNetX MNXR95675

2. L-alanyl-gamma-L-glutamate peptidase, EC 3.4.13.18
   L-alanine-L-glutamate + H2O -> L-Alanine + L-Glutamate  (cytosol)
   Genes: k141_228_2 or k141_54_57
   Rhea 29335, 29336; MetaNetX MNXR101011

3. Murein D,D-endopeptidase (murein3px4p) (periplasm)
   H2O + Two disacharide linked murein units, tripeptide crosslinked tetrapeptide (A2pm->D-ala) (middle of chain) -> Two linked disacharide tetrapeptide and tripeptide murein units (uncrosslinked, middle of chain)  (periplasm)
   Genes: k141_188_42 or k141_228_3 or k141_4_74
   MetaNetX MNXR101435

4. Murein lytic transglycosylase (murein4p3p) (periplasm)
   Two linked disacharide tetrapeptide and tripeptide murein units (uncrosslinked, middle of chain) -> N-Acetyl-D-glucosamine(anhydrous)N-Acetylmuramyl-tripeptide + N-Acetyl-D-glucosamine(anhydrous)N-Acetylmuramyl-tetrapeptide  (periplasm)
   Genes: k141_35_21 or k141_85_6
   MetaNetX MNXR143246

5. N-Acetyl-D-glucosamine(anhydrous)N-Acetylmuramyl-tripeptide amidase (periplasm)
   N-Acetyl-D-glucosamine(anhydrous)N-Acetylmuramyl-tripeptide + H2O -> L-alanine-D-glutamate-meso-2,6-diaminoheptanedioate + N-Acetyl-D-glucosamine(anhydrous)N-Acetylmuramic acid  (periplasm)
   Genes: k141_148_13 or k141_84_9 or k141_93_65
   MetaNetX MNXR95543

6. Tripeptide (LalaDgluMdap) transport via ABC system (periplasm)
   L-alanine-D-glutamate-meso-2,6-diaminoheptanedioate [periplasm] + ATP [cytosol] + H2O [cytosol] -> L-alanine-D-glutamate-meso-2,6-diaminoheptanedioate [cytosol] + ADP [cytosol] + H+ [cytosol] + Phosphate [cytosol]
   Genes: k141_225_31 or (k141_209_94 and k141_209_95 and k141_209_96 and k141_209_97) or (k141_209_94 and k141_209_95 and k141_209_96 and k141_209_97 and k141_209_98)
   MetaNetX MNXR94970

7. UDP-N-acetylmuramate:L-alanyl-gamma-D-glutamyl-meso-diaminopimelate ligase
   L-alanine-D-glutamate-meso-2,6-diaminoheptanedioate + ATP + UDP-N-acetylmuramate -> ADP + H+ + Phosphate + UDP-N-acetylmuramoyl-L-alanyl-D-gamma-glutamyl-meso-2,6-diaminopimelate  (cytosol)
   Genes: k141_164_70
   MetaNetX MNXR143440

8. N-Acetyl-D-glucosamine(anhydrous)N-Acetylmuramyl-tetrapeptide amidase (periplasm)
   N-Acetyl-D-glucosamine(anhydrous)N-Acetylmuramyl-tetrapeptide + H2O -> L-alanine-D-glutamate-meso-2,6-diaminoheptanedioate-D-alanine + N-Acetyl-D-glucosamine(anhydrous)N-Acetylmuramic acid  (periplasm)
   Genes: k141_148_13 or k141_84_9 or k141_93_65
   MetaNetX MNXR95546

9. Tetrapeptide L,D-carboxypeptidase (periplasm)
   L-alanine-D-glutamate-meso-2,6-diaminoheptanedioate-D-alanine + H2O -> L-alanine-D-glutamate-meso-2,6-diaminoheptanedioate + D-Alanine  (periplasm)
   Genes: k141_228_3
   MetaNetX MNXR95049

10. Tetrapeptide (LalaDgluMdapDala) transport via ABC system (periplasm)
   L-alanine-D-glutamate-meso-2,6-diaminoheptanedioate-D-alanine [periplasm] + ATP [cytosol] + H2O [cytosol] -> L-alanine-D-glutamate-meso-2,6-diaminoheptanedioate-D-alanine [cytosol] + ADP [cytosol] + H+ [cytosol] + Phosphate [cytosol]
   Genes: k141_225_31 or (k141_209_94 and k141_209_95 and k141_209_96 and k141_209_97) or (k141_209_94 and k141_209_95 and k141_209_96 and k141_209_97 and k141_209_98)
   MetaNetX MNXR95050

11. Tetrapeptide L,D-carboxypeptidase
   L-alanine-D-glutamate-meso-2,6-diaminoheptanedioate-D-alanine + H2O -> L-alanine-D-glutamate-meso-2,6-diaminoheptanedioate + D-Alanine  (cytosol)
   Genes: k141_33_53
   MetaNetX MNXR95049

12. UDP-N-acetylmuramate:L-alanyl-gamma-D-glutamyl-meso-diaminopimelate-D-alanine ligase
   L-alanine-D-glutamate-meso-2,6-diaminoheptanedioate-D-alanine + ATP + UDP-N-acetylmuramate -> ADP + H+ + Phosphate + UDP-N-acetylmuramoyl-L-alanyl-D-gamma-glutamyl-meso-2,6-diaminopimelate-D-alanine  (cytosol)
   Genes: k141_164_70
   MetaNetX MNXR143441

13. UDP-N-acetylmuramoyl-L-alanyl-D-gamma-glutamyl-meso-2,6-diaminopimelate-D-alanine L,D-carboxypeptidase
   H2O + UDP-N-acetylmuramoyl-L-alanyl-D-gamma-glutamyl-meso-2,6-diaminopimelate-D-alanine -> D-Alanine + UDP-N-acetylmuramoyl-L-alanyl-D-gamma-glutamyl-meso-2,6-diaminopimelate  (cytosol)
   Genes: k141_33_53
   MetaNetX MNXR105116

14. N-Acetyl-D-glucosamine(anhydrous)N-Acetylmuramyl-tetrapeptide L,D-carboxypeptidase (periplasmic)
   N-Acetyl-D-glucosamine(anhydrous)N-Acetylmuramyl-tetrapeptide + H2O -> D-Alanine + N-Acetyl-D-glucosamine(anhydrous)N-Acetylmuramyl-tripeptide  (periplasm)
   Genes: k141_228_3
   MetaNetX MNXR95547

15. GlcNAc-anhMurNAc tetrapeptide transport in via proton symport (periplasm)
   N-Acetyl-D-glucosamine(anhydrous)N-Acetylmuramyl-tetrapeptide [periplasm] + H+ [periplasm] -> N-Acetyl-D-glucosamine(anhydrous)N-Acetylmuramyl-tetrapeptide [cytosol] + H+ [cytosol]
   MetaNetX MNXR95549

16. N-Acetyl-D-glucosamine(anhydrous)N-Acetylmuramyl-tetrapeptide L,D-carboxypeptidase
   N-Acetyl-D-glucosamine(anhydrous)N-Acetylmuramyl-tetrapeptide + H2O -> D-Alanine + N-Acetyl-D-glucosamine(anhydrous)N-Acetylmuramyl-tripeptide  (cytosol)
   Genes: k141_33_53
   MetaNetX MNXR95547

17. N-Acetyl-D-glucosamine(anhydrous)N-Acetylmuramyl-tripeptide beta -1,4-N-acetylglucosaminidase
   N-Acetyl-D-glucosamine(anhydrous)N-Acetylmuramyl-tripeptide + H2O -> N-Acetyl-D-glucosamine + 1,6-anhydrous-N-Acetylmuramyl-tripeptide  (cytosol)
   MetaNetX MNXR95544

18. N-acetylglucosamine kinase, EC 2.7.1.59
   N-Acetyl-D-glucosamine + ATP -> N-Acetyl-D-glucosamine 6-phosphate + ADP + H+  (cytosol)
   Genes: k141_124_8 or k141_215_90 or k141_233_20
   Rhea 17417, 17418; KEGG R01201; MetaNetX MNXR95249

19. Anhydrous-N-Acetylmuramyl-tripeptide amidase
   1,6-anhydrous-N-Acetylmuramyl-tripeptide + H2O -> L-alanine-D-glutamate-meso-2,6-diaminoheptanedioate + 1,6-anhydrous-N-Acetylmuramate  (cytosol)
   MetaNetX MNXR95792

20. 1,6-anhydrous-N-Acetylmuramate kinase
   1,6-anhydrous-N-Acetylmuramate + ATP + H2O -> N-acetylmuramate 6-phosphate + ADP + H+  (cytosol)
   MetaNetX MNXR95840

21. N-Acetyl-D-glucosamine(anhydrous)N-Acetylmuramyl-tetrapeptide beta -1,4-N-acetylglucosaminidase
   N-Acetyl-D-glucosamine(anhydrous)N-Acetylmuramyl-tetrapeptide + H2O -> N-Acetyl-D-glucosamine + 1,6-anhydrous-N-Acetylmuramyl-tetrapeptide  (cytosol)
   MetaNetX MNXR95548

22. Anhydrous-N-Acetylmuramyl-tetrapeptide L,D-carboxypeptidase
   1,6-anhydrous-N-Acetylmuramyl-tetrapeptide + H2O -> D-Alanine + 1,6-anhydrous-N-Acetylmuramyl-tripeptide  (cytosol)
   Genes: k141_33_53
   MetaNetX MNXR95794

23. Murein D,D-endopeptidase (murein5px4p) (periplasm)
   H2O + Two disacharide linked murein units, pentapeptide crosslinked tetrapeptide (A2pm->D-ala) (middle of chain) -> Two linked disacharide pentapeptide and tetrapeptide murein units (uncrosslinked, middle of chain)  (periplasm)
   Genes: k141_188_42 or k141_228_3 or k141_4_74
   MetaNetX MNXR101436

24. Murein D,D-endopeptidase (murein4px4px4p) (periplasm)
   H2O + Three disacharide linked murein units (tetrapeptide crosslinked tetrapeptide (A2pm->D-ala) & tetrapeptide corsslinked tetrapeptide (A2pm->D-ala)) (middle of chain) -> Three disacharide linked murein units (tetrapeptide crosslinked tetrapeptide (A2pm->D-ala), one uncrosslinked tetrapaptide) (middle of chain)  (periplasm)
   Genes: k141_188_42 or k141_228_3 or k141_4_74
   MetaNetX MNXR143211

25. Murein lytic transglycosylase (murein4px4p4p) (periplasm)
   Three disacharide linked murein units (tetrapeptide crosslinked tetrapeptide (A2pm->D-ala), one uncrosslinked tetrapaptide) (middle of chain) -> N-Acetyl-D-glucosamine(anhydrous)N-Acetylmuramyl-tetrapeptide + Two disacharide linked murein units, tetrapeptide corsslinked tetrapeptide (A2pm->D-ala) (middle of chain)  (periplasm)
   Genes: k141_35_21 or k141_85_6
   MetaNetX MNXR143248

26. Murein D,D-endopeptidase (murein4px4p) (periplasm)
   H2O + Two disacharide linked murein units, tetrapeptide corsslinked tetrapeptide (A2pm->D-ala) (middle of chain) -> Two linked disacharide tetrapeptide murein units (uncrosslinked, middle of chain)  (periplasm)
   Genes: k141_188_42 or k141_228_3 or k141_4_74
   MetaNetX MNXR143210

27. Murein lytic transglycosylase (murein4p4p) (periplasm)
   Two linked disacharide tetrapeptide murein units (uncrosslinked, middle of chain) -> 2 N-Acetyl-D-glucosamine(anhydrous)N-Acetylmuramyl-tetrapeptide  (periplasm)
   Genes: k141_35_21 or k141_85_6
   MetaNetX MNXR143245

28. Murein L,D-endopeptidase (murein3px3p) (periplasm)
   H2O + Two disacharide linked murein units, tripeptide crosslinked tripeptide (A2pm->A2pm) (middle of chain) -> Two linked disacharide tripeptide murein units (uncrosslinked, middle of chain)  (periplasm)
   MetaNetX MNXR143242

29. Murein lytic transglycosylase (murein3p3p) (periplasm)
   Two linked disacharide tripeptide murein units (uncrosslinked, middle of chain) -> 2 N-Acetyl-D-glucosamine(anhydrous)N-Acetylmuramyl-tripeptide  (periplasm)
   Genes: k141_35_21 or k141_85_6
   MetaNetX MNXR143247

Genes: k141_225_31, k141_209_94, k141_209_95, k141_209_96, k141_209_97, k141_209_98, k141_33_53, k141_228_3, k141_124_8, k141_215_90, k141_233_20, k141_148_13, k141_84_9, k141_93_65, k141_228_35, k141_246_65, k141_4_74, k141_228_2, k141_54_57, k141_188_42, k141_35_21, k141_85_6, k141_164_70